# Metabolic pathways - Arachis ipaensis (part 4 of 13)
KEGG pathway aip01100
Organism: Arachis ipaensis (Eukaryotes > Plants > Eudicots > Pea family)
Projected from a reference pathway through KEGG orthologs, so not all of it need apply to this organism.

## Shikimate pathway, phosphoenolpyruvate + erythrose-4P => chorismate (module M00022, complete in this genome)
1. Phosphoenolpyruvate + D-Erythrose 4-phosphate <=> 2-Dehydro-3-deoxy-D-arabino-heptonate 7-phosphate. Phosphoenolpyruvate + D-Erythrose 4-phosphate + H2O <=> 2-Dehydro-3-deoxy-D-arabino-heptonate 7-phosphate + Orthophosphate (R01826, EC 2.5.1.54). Catalysed by 3-deoxy-7-phosphoheptulonate synthase: 107609086, 107621581, 107623472.
2. 2-Dehydro-3-deoxy-D-arabino-heptonate 7-phosphate <=> 3-Dehydroquinate. 2-Dehydro-3-deoxy-D-arabino-heptonate 7-phosphate <=> 3-Dehydroquinate + Orthophosphate (R03083, EC 4.2.3.4). Catalysed by 3-dehydroquinate synthase: 107642564.
3. 3-Dehydroquinate <=> 3-Dehydroshikimate. 3-Dehydroquinate <=> 3-Dehydroshikimate + H2O (R03084, EC 4.2.1.10). Catalysed by 3-dehydroquinate dehydratase / shikimate dehydrogenase: 107616730, 107626109, 107631040, 107645860, 107645861.
4. 3-Dehydroshikimate <=> Shikimate. Shikimate + NADP+ <=> 3-Dehydroshikimate + NADPH + H+ (R02413, EC 1.1.1.25). Catalysed by 3-dehydroquinate dehydratase / shikimate dehydrogenase: 107616730, 107626109, 107631040, 107645860, 107645861.
5. Shikimate <=> Shikimate 3-phosphate. ATP + Shikimate <=> ADP + Shikimate 3-phosphate (R02412, EC 2.7.1.71). Catalysed by shikimate kinase: 107604823, 107604824, 107624378, SK1 (107631133), 107639546.
6. Shikimate 3-phosphate <=> 5-O-(1-Carboxyvinyl)-3-phosphoshikimate. Phosphoenolpyruvate + Shikimate 3-phosphate <=> Orthophosphate + 5-O-(1-Carboxyvinyl)-3-phosphoshikimate (R03460, EC 2.5.1.19). Catalysed by 3-phosphoshikimate 1-carboxyvinyltransferase: 107625945.
7. 5-O-(1-Carboxyvinyl)-3-phosphoshikimate <=> Chorismate. 5-O-(1-Carboxyvinyl)-3-phosphoshikimate <=> Chorismate + Orthophosphate (R01714, EC 4.2.3.5). Catalysed by chorismate synthase: 107617961, 107646036.

## Castasterone biosynthesis, plants, campesterol => castasterone (module M00371, complete in this genome)
1. Campesterol <=> 22alpha-Hydroxy-campesterol. Campesterol + Oxygen + [Reduced NADPH---hemoprotein reductase] <=> 22alpha-Hydroxy-campesterol + [Oxidized NADPH---hemoprotein reductase] + H2O (R07445, EC 1.14.14.178). Catalysed by steroid 22S-hydroxylase: DWF4 (107642870).
2. 22alpha-Hydroxy-campesterol <=> (22S)-22-Hydroxycampest-4-en-3-one. 22alpha-Hydroxy-campesterol + [Reduced NADPH---hemoprotein reductase] + Oxygen <=> (22S)-22-Hydroxycampest-4-en-3-one + [Oxidized NADPH---hemoprotein reductase] + 2 H2O (R07446, EC 1.14.19.79). Catalysed by 3beta,22alpha-dihydroxysteroid 3-dehydrogenase: CPD (107623684).
3. (22S)-22-Hydroxycampest-4-en-3-one <=> 22alpha-Hydroxy-5alpha-campestan-3-one. (22S)-22-Hydroxycampest-4-en-3-one + NADPH + H+ <=> 22alpha-Hydroxy-5alpha-campestan-3-one + NADP+ (R07447, EC 1.3.1.22). Catalysed by steroid 5-alpha-reductase: DET2 (107639500).
4. 22alpha-Hydroxy-5alpha-campestan-3-one <=> 3-Dehydro-6-deoxoteasterone. 22alpha-Hydroxy-5alpha-campestan-3-one + [Reduced NADPH---hemoprotein reductase] + Oxygen <=> 3-Dehydro-6-deoxoteasterone + [Oxidized NADPH---hemoprotein reductase] + H2O (R07791, EC 1.14.14.147). Catalysed by 3-epi-6-deoxocathasterone 23-monooxygenase: ROT3 (107642922); 3-epi-6-deoxocathasterone 23-monooxygenase: CYP90D1 (107612705), 107618558.
5. 3-Dehydro-6-deoxoteasterone <=> 6-Deoxotyphasterol. Reaction R07473. No gene is listed for this step.
6. 6-Deoxotyphasterol <=> 6-Deoxocastasterone. 6-Deoxotyphasterol + NADPH + H+ + Oxygen <=> 6-Deoxocastasterone + NADP+ + H2O (R07474, EC 1.14.-.-). Catalysed by typhasterol/6-deoxotyphasterol 2alpha-hydroxylase: 107616634, 107618156.
7. 6-Deoxocastasterone <=> 6alpha-Hydroxycastasterone. 6-Deoxocastasterone + Oxygen + [Reduced NADPH---hemoprotein reductase] <=> 6alpha-Hydroxycastasterone + H2O + [Oxidized NADPH---hemoprotein reductase] (R07450, EC 1.14.14.179). Catalysed by brassinosteroid 6-oxygenase: 107623811, 107637361.
8. 6alpha-Hydroxycastasterone <=> Castasterone. 6alpha-Hydroxycastasterone + Oxygen + [Reduced NADPH---hemoprotein reductase] <=> Castasterone + 2 H2O + [Oxidized NADPH---hemoprotein reductase] (R07451, EC 1.14.14.179). Catalysed by brassinosteroid 6-oxygenase: 107623811, 107637361.

## C5 isoprenoid biosynthesis, mevalonate pathway (module M00095, complete in this genome)
1. Acetyl-CoA <=> Acetoacetyl-CoA. Reaction R00238 (107609026, 107636927, 107625546, 107627493), as in step 28 of module M00087.
2. Acetoacetyl-CoA + Acetyl-CoA <=> (S)-3-Hydroxy-3-methylglutaryl-CoA. (S)-3-Hydroxy-3-methylglutaryl-CoA + CoA <=> Acetyl-CoA + H2O + Acetoacetyl-CoA (R01978, EC 2.3.3.10). Catalysed by hydroxymethylglutaryl-CoA synthase: 107630838, HMGS (107642974), 107644758.
3. (S)-3-Hydroxy-3-methylglutaryl-CoA <=> (R)-Mevalonate. (R)-Mevalonate + CoA + 2 NADP+ <=> (S)-3-Hydroxy-3-methylglutaryl-CoA + 2 NADPH + 2 H+ (R02082, EC 1.1.1.34). Catalysed by hydroxymethylglutaryl-CoA reductase (NADPH): 107609115, 107622205.
4. (R)-Mevalonate <=> (R)-5-Phosphomevalonate. ATP + (R)-Mevalonate <=> ADP + (R)-5-Phosphomevalonate (R02245, EC 2.7.1.36). Catalysed by mevalonate kinase: MK (107605141), 107646494.
5. (R)-5-Phosphomevalonate <=> (R)-5-Diphosphomevalonate. ATP + (R)-5-Phosphomevalonate <=> ADP + (R)-5-Diphosphomevalonate (R03245, EC 2.7.4.2). Catalysed by phosphomevalonate kinase: 107605921, 107629820.
6. (R)-5-Diphosphomevalonate <=> Isopentenyl diphosphate. ATP + (R)-5-Diphosphomevalonate <=> ADP + Orthophosphate + Isopentenyl diphosphate + CO2 (R01121, EC 4.1.1.33). Catalysed by diphosphomevalonate decarboxylase: 107618170.
7. Isopentenyl diphosphate <=> Dimethylallyl diphosphate. Reaction R01123 (IPP1), as in step 8 of module M00096.

## Tryptophan biosynthesis, chorismate => tryptophan (module M00023, complete in this genome)
1. Chorismate <=> Anthranilate. Chorismate + Ammonia <=> Anthranilate + Pyruvate + H2O (R00985, EC 4.1.3.27). Catalysed by anthranilate synthase component I: 107617507, 107622863; anthranilate synthase component II: 107632081, 107632082. Alternatively: Chorismate + L-Glutamine <=> Anthranilate + Pyruvate + L-Glutamate (R00986, EC 4.1.3.27). Catalysed by anthranilate synthase component I: 107617507, 107622863; anthranilate synthase component II: 107632081, 107632082.
2. Anthranilate <=> N-(5-Phospho-D-ribosyl)anthranilate. N-(5-Phospho-D-ribosyl)anthranilate + Diphosphate <=> Anthranilate + 5-Phospho-alpha-D-ribose 1-diphosphate (R01073, EC 2.4.2.18). Catalysed by anthranilate phosphoribosyltransferase: 107622164.
3. N-(5-Phospho-D-ribosyl)anthranilate <=> 1-(2-Carboxyphenylamino)-1-deoxy-D-ribulose 5-phosphate (R03509, EC 5.3.1.24). Catalysed by phosphoribosylanthranilate isomerase: 107623529.
4. 1-(2-Carboxyphenylamino)-1-deoxy-D-ribulose 5-phosphate <=> Indoleglycerol phosphate. 1-(2-Carboxyphenylamino)-1-deoxy-D-ribulose 5-phosphate <=> Indoleglycerol phosphate + CO2 + H2O (R03508, EC 4.1.1.48). Catalysed by indole-3-glycerol phosphate synthase: 107608918.
5. Indoleglycerol phosphate <=> L-Tryptophan. L-Serine + Indoleglycerol phosphate <=> L-Tryptophan + D-Glyceraldehyde 3-phosphate + H2O (R02722, EC 4.2.1.20). Catalysed by tryptophan synthase alpha chain: TSA1 (107645227); tryptophan synthase beta chain: 107632243, 107643273, 107646430; tryptophan synthase beta chain: TSBTYPE2 (107623988).

## Ornithine biosynthesis, glutamate => ornithine (module M00028, complete in this genome)
1. L-Glutamate <=> N-Acetyl-L-glutamate. Acetyl-CoA + L-Glutamate <=> CoA + N-Acetyl-L-glutamate (R00259, EC 2.3.1.1). Catalysed by glutamate N-acetyltransferase / amino-acid N-acetyltransferase: 107625157, 107633253.
2. N-Acetyl-L-glutamate <=> N-Acetyl-L-glutamate 5-phosphate. ATP + N-Acetyl-L-glutamate <=> ADP + N-Acetyl-L-glutamate 5-phosphate (R02649, EC 2.7.2.8). Catalysed by acetylglutamate kinase: NAGK (107614221).
3. N-Acetyl-L-glutamate 5-phosphate <=> N-Acetyl-L-glutamate 5-semialdehyde. N-Acetyl-L-glutamate 5-semialdehyde + Orthophosphate + NADP+ <=> N-Acetyl-L-glutamate 5-phosphate + NADPH + H+ (R03443, EC 1.2.1.38). Catalysed by N-acetyl-gamma-glutamyl-phosphate reductase: 107622801.
4. N-Acetyl-L-glutamate 5-semialdehyde <=> N-Acetylornithine. N-Acetylornithine + 2-Oxoglutarate <=> N-Acetyl-L-glutamate 5-semialdehyde + L-Glutamate (R02283, EC 2.6.1.11). Catalysed by acetylornithine aminotransferase: WIN1 (107618480).
5. N-Acetylornithine <=> L-Ornithine. N-Acetylornithine + H2O <=> Acetate + L-Ornithine (R00669, EC 3.5.1.14, 3.5.1.16). Catalysed by acetylornithine deacetylase: 107642654; aminoacylase: 107622734, AQI (107639661). Alternatively: N-Acetylornithine + L-Glutamate <=> L-Ornithine + N-Acetyl-L-glutamate (R02282, EC 2.3.1.35). Catalysed by glutamate N-acetyltransferase / amino-acid N-acetyltransferase: 107625157, 107633253.

## Pyrimidine degradation, uracil => beta-alanine, thymine => 3-aminoisobutanoate (module M00046, complete in this genome)
1. Uracil <=> 5,6-Dihydrouracil. 5,6-Dihydrouracil + NADP+ <=> Uracil + NADPH + H+ (R00978, EC 1.3.1.2). Catalysed by dihydropyrimidine dehydrogenase (NADP+): PYD1 (107644107).
2. 5,6-Dihydrouracil <=> 3-Ureidopropionate. 5,6-Dihydrouracil + H2O <=> 3-Ureidopropionate (R02269, EC 3.5.2.2). Catalysed by dihydropyrimidinase: 107629058, PYD2 (107629060).
3. 3-Ureidopropionate <=> beta-Alanine. 3-Ureidopropionate + H2O <=> beta-Alanine + CO2 + Ammonia (R00905, EC 3.5.1.6). Catalysed by beta-ureidopropionase: BETA-UP (107631065).
4. New starting compound: Thymine <=> (R)-5,6-Dihydrothymine. (R)-5,6-Dihydrothymine + NADP+ <=> Thymine + NADPH + H+ (R01415, EC 1.3.1.2). Catalysed by dihydropyrimidine dehydrogenase (NADP+): PYD1.
5. (R)-5,6-Dihydrothymine <=> (R)-3-Ureidoisobutyrate. (R)-5,6-Dihydrothymine + H2O <=> (R)-3-Ureidoisobutyrate (R03055, EC 3.5.2.2). Catalysed by dihydropyrimidinase: 107629058, PYD2.
6. (R)-3-Ureidoisobutyrate <=> (R)-3-Amino-2-methylpropanoate. (R)-3-Ureidoisobutyrate + H2O <=> (R)-3-Amino-2-methylpropanoate + CO2 + Ammonia (R04666, EC 3.5.1.6). Catalysed by beta-ureidopropionase: BETA-UP.

## Glyoxylate cycle (module M00012, complete in this genome)
1. Acetyl-CoA + Oxaloacetate <=> Citrate. Reaction R00351 (107608548, ATCS, 107632806), as in step 1 of module M00009.
2. Citrate <=> cis-Aconitate. Reaction R01325 (107612826, 107629965, 107642540), as in step 2 of module M00009.
3. cis-Aconitate <=> Isocitrate. Reaction R01900 (107612826, 107629965, 107642540), as in step 2 of module M00009.
4. Isocitrate <=> Glyoxylate. Isocitrate <=> Succinate + Glyoxylate (R00479, EC 4.1.3.1). Catalysed by isocitrate/methylisocitrate lyase: ICL (107629956).
5. Acetyl-CoA + Glyoxylate <=> (S)-Malate. (S)-Malate + CoA <=> Acetyl-CoA + H2O + Glyoxylate (R00472, EC 2.3.3.9). Catalysed by malate synthase: MLS (107631476).
6. (S)-Malate <=> Oxaloacetate. Reaction R00342 (107617411, 107617412, 107624813, 107626268, MMDH1, MDH, 107642662), as in step 10 of module M00009.

## Threonine biosynthesis, aspartate => homoserine => threonine (module M00018, complete in this genome)
1. L-Aspartate <=> 4-Phospho-L-aspartate. Reaction R00480 (107604858, 107613537, 107629421), as in step 1 of module M00527.
2. 4-Phospho-L-aspartate <=> L-Aspartate 4-semialdehyde. Reaction R02291 (107631792), as in step 2 of module M00527.
3. L-Aspartate 4-semialdehyde <=> L-Homoserine. L-Homoserine + NAD+ <=> L-Aspartate 4-semialdehyde + NADH + H+ (R01773, EC 1.1.1.3). Catalysed by bifunctional aspartokinase / homoserine dehydrogenase 1: 107629421. Alternatively: L-Homoserine + NADP+ <=> L-Aspartate 4-semialdehyde + NADPH + H+ (R01775, EC 1.1.1.3). Catalysed by bifunctional aspartokinase / homoserine dehydrogenase 1: 107629421.
4. L-Homoserine <=> O-Phospho-L-homoserine. ATP + L-Homoserine <=> ADP + O-Phospho-L-homoserine (R01771, EC 2.7.1.39). Catalysed by homoserine kinase: HSK (107625448).
5. O-Phospho-L-homoserine <=> L-Threonine. O-Phospho-L-homoserine + H2O <=> L-Threonine + Orthophosphate (R01466, EC 4.2.3.1). Catalysed by threonine synthase: 107610279, 107643433.

## C4-dicarboxylic acid cycle, NAD - malic enzyme type (module M00171, complete in this genome)
1. Phosphoenolpyruvate <=> Oxaloacetate. Orthophosphate + Oxaloacetate <=> H2O + Phosphoenolpyruvate + CO2 (R00345, EC 4.1.1.31). Catalysed by phosphoenolpyruvate carboxylase: 107612799, 107617655, 107624747, 107630016, 107630060, PPC4 (107641982).
2. Oxaloacetate <=> L-Aspartate. L-Aspartate + 2-Oxoglutarate <=> Oxaloacetate + L-Glutamate (R00355, EC 2.6.1.1). Catalysed by aspartate aminotransferase, chloroplastic: ASP5 (107605400); aspartate aminotransferase, cytoplasmic: 107622437; aspartate aminotransferase, mitochondrial: ASP1 (107630035).
3. L-Aspartate <=> Oxaloacetate. Reaction R00355 (ASP5, 107622437, ASP1), as in step 2 of module M00171.
4. Oxaloacetate <=> (S)-Malate. Reaction R00342 (107617411, 107617412, 107624813, 107626268, MMDH1, MDH, 107642662), as in step 10 of module M00009.
5. (S)-Malate <=> Pyruvate. (S)-Malate + NAD+ <=> Pyruvate + CO2 + NADH + H+ (R00214, EC 1.1.1.39). Catalysed by malate dehydrogenase (decarboxylating): NAD-ME1 (107617619), 107624845, NAD-ME2 (107634962).
6. Pyruvate <=> L-Alanine. L-Alanine + 2-Oxoglutarate <=> Pyruvate + L-Glutamate (R00258, EC 2.6.1.2). Catalysed by alanine transaminase: 107624761; glutamate--glyoxylate aminotransferase: AOAT2.
7. L-Alanine <=> Pyruvate. Reaction R00258 (107624761, AOAT2), as in step 6 of module M00171.
8. Pyruvate <=> Phosphoenolpyruvate. ATP + Pyruvate + Orthophosphate <=> AMP + Phosphoenolpyruvate + Diphosphate (R00206, EC 2.7.9.1). Catalysed by pyruvate, orthophosphate dikinase: 107638036, 107638050.

## Pyrimidine deoxyribonucleotide biosynthesis, UDP => dTTP (module M00938, complete in this genome)
1. UDP <=> dUDP. Reaction R02018 (RNR1, TSO2, RNR2A), as in step 7 of module M00053.
2. dUDP <=> dUTP. Reaction R02331 (107611277, NDPK1, 107630707, NDPK2, 107643122), as in step 8 of module M00053.
3. dUTP <=> dUMP. dUTP + H2O <=> dUMP + Diphosphate (R02100, EC 3.6.1.23). Catalysed by dUTP diphosphatase: 107608889, 107620128, 107626711, 107640529.
4. dUMP <=> dTMP. dUMP + 5,10-Methylenetetrahydrofolate <=> Dihydrofolate + dTMP (R02101, EC 2.1.1.45). Catalysed by dihydrofolate reductase / thymidylate synthase: 107610060, 107623690, 107628864.
5. dTMP <=> dTDP. ATP + dTMP <=> ADP + dTDP (R02094, EC 2.7.4.9). Catalysed by dTMP kinase: 107614041, 107625634.
6. dTDP <=> dTTP. ATP + dTDP <=> ADP + dTTP (R02093, EC 2.7.4.6). Catalysed by nucleoside-diphosphate kinase: 107611277, NDPK1, 107630707, NDPK2, 107643122.

## Thiamine biosynthesis, plants, AIR (+ NAD+) => TMP/thiamine/TPP (module M00897, complete in this genome)
1. Glycine + NAD+ <=> ADP-5-ethyl-4-methylthiazole-2-carboxylate. NAD+ + Glycine + [Protein]-L-cysteine <=> ADP-5-ethyl-4-methylthiazole-2-carboxylate + Nicotinamide + [Protein]-dehydroalanine + 3 H2O (R10685, EC 2.4.2.60). Catalysed by cysteine-dependent adenosine diphosphate thiazole synthase: 107630145, 107643278.
2. ADP-5-ethyl-4-methylthiazole-2-carboxylate <=> 2-(2-Carboxy-4-methylthiazol-5-yl)ethyl phosphate. Reaction R10711. No gene is listed for this step.
3. New starting compound: Aminoimidazole ribotide <=> 4-Amino-2-methyl-5-(phosphooxymethyl)pyrimidine. Aminoimidazole ribotide + S-Adenosyl-L-methionine <=> 4-Amino-2-methyl-5-(phosphooxymethyl)pyrimidine + 5'-Deoxyadenosine + L-Methionine + Formate + CO (R03472, EC 4.1.99.17). Catalysed by phosphomethylpyrimidine synthase: THIC (107608449).
4. 4-Amino-2-methyl-5-(phosphooxymethyl)pyrimidine <=> 4-Amino-5-hydroxymethyl-2-methylpyrimidine diphosphate. ATP + 4-Amino-2-methyl-5-(phosphooxymethyl)pyrimidine <=> ADP + 4-Amino-5-hydroxymethyl-2-methylpyrimidine diphosphate (R04509, EC 2.7.4.7). Catalysed by hydroxymethylpyrimidine kinase / phosphomethylpyrimidine kinase / thiamine-phosphate diphosphorylase: TH1 (107638477).
5. 4-Amino-5-hydroxymethyl-2-methylpyrimidine diphosphate + 2-(2-Carboxy-4-methylthiazol-5-yl)ethyl phosphate <=> Thiamin monophosphate. 4-Amino-5-hydroxymethyl-2-methylpyrimidine diphosphate + 2-(2-Carboxy-4-methylthiazol-5-yl)ethyl phosphate <=> Thiamin monophosphate + Diphosphate + CO2 (R10712, EC 2.5.1.3). Catalysed by hydroxymethylpyrimidine kinase / phosphomethylpyrimidine kinase / thiamine-phosphate diphosphorylase: TH1.
6. Thiamin monophosphate <=> Thiamine. Thiamin monophosphate + H2O <=> Thiamine + Orthophosphate (R02135, EC 3.1.3.100). Catalysed by ribosome biogenesis GTPase / thiamine phosphate phosphatase: EMB1688 (107623333); thiamine phosphate phosphatase / amino-HMP aminohydrolase: 107615600.
7. Thiamine <=> Thiamin diphosphate. ATP + Thiamine <=> AMP + Thiamin diphosphate (R00619, EC 2.7.6.2). Catalysed by thiamine pyrophosphokinase: 107626135, TPK1 (107645626).

## Guanine ribonucleotide biosynthesis, IMP => GDP,GTP (module M00050, complete in this genome)
1. IMP <=> Xanthosine 5'-phosphate. IMP + NAD+ + H2O <=> Xanthosine 5'-phosphate + NADH + H+ (R01130, EC 1.1.1.205). Catalysed by IMP dehydrogenase: 107605376.
2. Xanthosine 5'-phosphate <=> GMP. ATP + Xanthosine 5'-phosphate + Ammonia <=> AMP + Diphosphate + GMP (R01230, EC 6.3.5.2). Catalysed by GMP synthase (glutamine-hydrolysing): 107630788. Alternatively: ATP + Xanthosine 5'-phosphate + L-Glutamine + H2O <=> AMP + Diphosphate + GMP + L-Glutamate (R01231, EC 6.3.5.2). Catalysed by GMP synthase (glutamine-hydrolysing): 107630788.
3. GMP <=> GDP. ATP + GMP <=> ADP + GDP (R00332, EC 2.7.4.8). Catalysed by guanylate kinase: 107638568, 107645463.
4. GDP <=> GTP. ATP + GDP <=> ADP + GTP (R00330, EC 2.7.4.6). Catalysed by nucleoside-diphosphate kinase: 107611277, NDPK1, 107630707, NDPK2, 107643122.

## Pyrimidine ribonucleotide biosynthesis, UMP => UDP/UTP,CDP/CTP (module M00052, complete in this genome)
1. UMP <=> UDP. ATP + UMP <=> ADP + UDP (R00158, EC 2.7.4.14, 2.7.4.22). Catalysed by uridylate kinase: 107630978; UMP-CMP kinase: 107617489, 107629735, 107648493.
2. UDP <=> UTP. ATP + UDP <=> ADP + UTP (R00156, EC 2.7.4.6). Catalysed by nucleoside-diphosphate kinase: 107611277, NDPK1, 107630707, NDPK2, 107643122.
3. UTP <=> CTP. ATP + UTP + Ammonia <=> ADP + Orthophosphate + CTP (R00571, EC 6.3.4.2). Catalysed by CTP synthase: 107613304, 107618220, 107626170. Alternatively: ATP + UTP + L-Glutamine + H2O <=> ADP + Orthophosphate + CTP + L-Glutamate (R00573, EC 6.3.4.2). Catalysed by CTP synthase: 107613304, 107618220, 107626170.
4. CTP <=> CDP. ATP + CDP <=> ADP + CTP (R00570, EC 2.7.4.6). Catalysed by nucleoside-diphosphate kinase: 107611277, NDPK1, 107630707, NDPK2, 107643122.

## Flavanone biosynthesis, phenylalanine => naringenin (module M00137, complete in this genome)
1. L-Phenylalanine <=> trans-Cinnamate. Reaction R00697 (107608851, 107617800, 107626489, PAL1), as in step 1 of module M00039.
2. trans-Cinnamate <=> 4-Coumarate. Reaction R02253 (107608857, 107616560, 107635198), as in step 2 of module M00039.
3. 4-Coumarate <=> p-Coumaroyl-CoA. Reaction R01616 (107613973, ACOS5, 107623143, 107629260, 107632209, 107632457, 107632460, 4CL1, 107642241, 107642252, 107642381, 107643184), as in step 4 of module M00039.
4. p-Coumaroyl-CoA <=> Naringenin chalcone. p-Coumaroyl-CoA + 3 Malonyl-CoA <=> Naringenin chalcone + 4 CoA + 3 CO2 (R01613, EC 2.3.1.74). Catalysed by chalcone synthase: 107604885, 107605370, 107605371, 107623037, 107629529, 107636081, 107638244, 107638245, 107638892, 107638894, 107638895, 107638896, 107638897, 107638898, 107638900, 107638902, 107638906, 107638908, 107638914, 107638915, 107638918, 107638919, 107638921, 107638922, 107638923, 107638929, 110270923.
5. Naringenin chalcone <=> Naringenin. Naringenin <=> Naringenin chalcone (R02446, EC 5.5.1.6). Catalysed by chalcone isomerase: TT5 (107617316), 107617317, 107617318, 107624010.

## Tyrosine degradation, tyrosine => homogentisate (module M00044, complete in this genome)
1. L-Tyrosine <=> 3-(4-Hydroxyphenyl)pyruvate. L-Tyrosine + 2-Oxoglutarate <=> 3-(4-Hydroxyphenyl)pyruvate + L-Glutamate (R00734, EC 2.6.1.1, 2.6.1.5, 2.6.1.9). Catalysed by aspartate aminotransferase, chloroplastic: ASP5; tyrosine aminotransferase: 107613484, 107613564, 107629831, 107630223; histidinol-phosphate aminotransferase: 107605464; aspartate aminotransferase, cytoplasmic: 107622437; aspartate aminotransferase, mitochondrial: ASP1; bifunctional aspartate aminotransferase and glutamate/aspartate-prephenate aminotransferase: 107623376, 107631110.
2. 3-(4-Hydroxyphenyl)pyruvate <=> Homogentisate. 3-(4-Hydroxyphenyl)pyruvate + Oxygen <=> Homogentisate + CO2 (R02521, EC 1.13.11.27). Catalysed by 4-hydroxyphenylpyruvate dioxygenase: PDS1 (107606483).
3. Homogentisate <=> 4-Maleylacetoacetate. Homogentisate + Oxygen <=> 4-Maleylacetoacetate (R02519, EC 1.13.11.5). Catalysed by homogentisate 1,2-dioxygenase: HGO (107630250).
4. 4-Maleylacetoacetate <=> 4-Fumarylacetoacetate (R03181, EC 5.2.1.2). Catalysed by maleylacetoacetate isomerase: 107606689, 107612739, 107615503, 107620693, 107625969, 107625973, GSTZ2 (107636102), 107641897, 110263477.
5. 4-Fumarylacetoacetate <=> Acetoacetate + Fumarate. Acetoacetate + Fumarate <=> 4-Fumarylacetoacetate + H2O (R01364, EC 3.7.1.2). Catalysed by fumarylacetoacetase: 107638686.

## NAD biosynthesis, aspartate => quinolinate => NAD (module M00115, complete in this genome)
1. L-Aspartate <=> Iminoaspartate. L-Aspartate + Oxygen <=> Iminoaspartate + Hydrogen peroxide (R00481, EC 1.4.3.16). Catalysed by L-aspartate oxidase: AO (107644041).
2. Iminoaspartate <=> Quinolinate. Quinolinate + 2 H2O + Orthophosphate <=> Iminoaspartate + Glycerone phosphate (R04292, EC 2.5.1.72). Catalysed by quinolinate synthase: QS (107631145).
3. Quinolinate <=> Nicotinate D-ribonucleotide. Nicotinate D-ribonucleotide + Diphosphate + CO2 <=> Quinolinate + 5-Phospho-alpha-D-ribose 1-diphosphate (R03348, EC 2.4.2.19). Catalysed by nicotinate-nucleotide pyrophosphorylase (carboxylating): QPT (107622344).
4. Nicotinate D-ribonucleotide <=> Deamino-NAD+. ATP + Nicotinate D-ribonucleotide <=> Diphosphate + Deamino-NAD+ (R03005, EC 2.7.7.1, 2.7.7.18). Catalysed by nicotinamide mononucleotide adenylyltransferase: NMNAT (107608071).
5. Deamino-NAD+ <=> NAD+. ATP + Deamino-NAD+ + L-Glutamine + H2O <=> AMP + Diphosphate + NAD+ + L-Glutamate (R00257, EC 6.3.5.1). Catalysed by NAD+ synthase (glutamine-hydrolysing): 107639495.

## Coenzyme A biosynthesis, pantothenate => CoA (module M00120, complete in this genome)
1. Pantothenate <=> D-4'-Phosphopantothenate. ATP + Pantothenate <=> ADP + D-4'-Phosphopantothenate (R03018, EC 2.7.1.33). Catalysed by type II pantothenate kinase: 107630456, PANK1 (107631323), 107631990.
2. D-4'-Phosphopantothenate <=> (R)-4'-Phosphopantothenoyl-L-cysteine. ATP + D-4'-Phosphopantothenate + L-Cysteine <=> AMP + Diphosphate + (R)-4'-Phosphopantothenoyl-L-cysteine (R04230, EC 6.3.2.51). Catalysed by phosphopantothenate---cysteine ligase (ATP): 107606108, 107624942, 107630330.
3. (R)-4'-Phosphopantothenoyl-L-cysteine <=> Pantetheine 4'-phosphate. (R)-4'-Phosphopantothenoyl-L-cysteine <=> Pantetheine 4'-phosphate + CO2 (R03269, EC 4.1.1.36). Catalysed by phosphopantothenoylcysteine decarboxylase: 107609458, 107637010, 107637012, 107641167, 107641168, 107644806.
4. Pantetheine 4'-phosphate <=> Dephospho-CoA. ATP + Pantetheine 4'-phosphate <=> Diphosphate + Dephospho-CoA (R03035, EC 2.7.7.3). Catalysed by pantetheine-phosphate adenylyltransferase: 107605088, 107640141.
5. Dephospho-CoA <=> CoA. ATP + Dephospho-CoA <=> ADP + CoA (R00130, EC 2.7.1.24). Catalysed by dephospho-CoA kinase: 107618430, 107628979, 107645617.

## Biotin biosynthesis, pimeloyl-ACP/CoA => biotin (module M00123, complete in this genome)
1. Pimeloyl-[acyl-carrier protein] <=> 8-Amino-7-oxononanoate. Pimeloyl-[acyl-carrier protein] + L-Alanine <=> 8-Amino-7-oxononanoate + Acyl-carrier protein + CO2 (R10124, EC 2.3.1.47). Catalysed by 8-amino-7-oxononanoate synthase: BIOF (107622216).
2. New starting compound: Pimeloyl-CoA <=> 8-Amino-7-oxononanoate. Pimeloyl-CoA + L-Alanine <=> 8-Amino-7-oxononanoate + CoA + CO2 (R03210, EC 2.3.1.47). Catalysed by 8-amino-7-oxononanoate synthase: BIOF.
3. 8-Amino-7-oxononanoate <=> 7,8-Diaminononanoate. S-Adenosyl-L-methionine + 8-Amino-7-oxononanoate <=> S-Adenosyl-4-methylthio-2-oxobutanoate + 7,8-Diaminononanoate (R03231, EC 2.6.1.62). Catalysed by bifunctional dethiobiotin synthetase / spermidine---8-amino-7-oxononanoate transaminase: BIO1 (107642154).
4. 7,8-Diaminononanoate <=> Dethiobiotin. ATP + 7,8-Diaminononanoate + CO2 <=> ADP + Orthophosphate + Dethiobiotin (R03182, EC 6.3.3.3). Catalysed by bifunctional dethiobiotin synthetase / spermidine---8-amino-7-oxononanoate transaminase: BIO1.
5. Dethiobiotin <=> Biotin. Dethiobiotin + Sulfur donor + 2 S-Adenosyl-L-methionine + 2 e- + 2 H+ <=> Biotin + 2 L-Methionine + 2 5'-Deoxyadenosine (R01078, EC 2.8.1.6). Catalysed by biotin synthase: BIO2 (107618248).

## Sphingosine biosynthesis (module M00099, complete in this genome)
1. Palmitoyl-CoA <=> 3-Dehydrosphinganine. Palmitoyl-CoA + L-Serine <=> 3-Dehydrosphinganine + CoA + CO2 (R01281, EC 2.3.1.50). Catalysed by serine palmitoyltransferase: 107604842, 107605645, 107606397.
2. 3-Dehydrosphinganine <=> Sphinganine. Sphinganine + NADP+ <=> 3-Dehydrosphinganine + NADPH + H+ (R02978, EC 1.1.1.102). Catalysed by 3-dehydrosphinganine reductase: 107638603.
3. Sphinganine <=> Dihydroceramide. Acyl-CoA + Sphinganine <=> CoA + Dihydroceramide (R06517, EC 2.3.1.291). Catalysed by ceramide synthase: LOH2 (107624103).
4. Dihydroceramide <=> N-Acylsphingosine. Dihydroceramide + 2 Ferrocytochrome b5 + Oxygen + 2 H+ <=> N-Acylsphingosine + 2 Ferricytochrome b5 + 2 H2O (R06519, EC 1.14.19.17). Catalysed by sphingolipid 4-desaturase/C4-monooxygenase: DES-1-LIKE (107623981).
5. N-Acylsphingosine <=> Sphingosine. N-Acylsphingosine + H2O <=> Fatty acid + Sphingosine (R01494, EC 3.5.1.23). Catalysed by neutral ceramidase: 107609139, 107611152, 107614986.

## N-glycan precursor trimming (module M00073, complete in this genome)
1. (Glc)3 (GlcNAc)2 (Man)9 (Asn)1 <=> (Glc)2 (GlcNAc)2 (Man)9 (Asn)1. H2O + G00009 <=> beta-D-Glucose + G00171 (R05979, EC 3.2.1.106). Catalysed by mannosyl-oligosaccharide glucosidase: GCS1 (107632002).
2. (Glc)2 (GlcNAc)2 (Man)9 (Asn)1 <=> (Glc)1 (GlcNAc)2 (Man)9 (Asn)1. H2O + G00171 <=> D-Glucose + G00010 (R05980, EC 3.2.1.207). Catalysed by mannosyl-oligosaccharide alpha-1,3-glucosidase: 107613049.
3. (Glc)1 (GlcNAc)2 (Man)9 (Asn)1 <=> (GlcNAc)2 (Man)9 (Asn)1. H2O + G00010 <=> D-Glucose + G00011 (R05981, EC 3.2.1.207). Catalysed by mannosyl-oligosaccharide alpha-1,3-glucosidase: 107613049.
4. (GlcNAc)2 (Man)9 (Asn)1 <=> (GlcNAc)2 (Man)8 (Asn)1. H2O + G00011 <=> D-Mannose + G10694 (R06722, EC 3.2.1.209). Catalysed by endoplasmic reticulum Man9GlcNAc2 1,2-alpha-mannosidase: MNS3 (107622562).
5. (GlcNAc)2 (Man)8 (Asn)1 <=> (GlcNAc)2 (Man)5 (Asn)1. G10694 + 3 H2O <=> G00012 + 3 D-Mannose (R12479, EC 3.2.1.113). Catalysed by mannosyl-oligosaccharide alpha-1,2-mannosidase: MNS1 (107618164), 107620509.

## Glycogen biosynthesis, glucose-1P => glycogen/starch (module M00854, complete in this genome)
1. D-Glucose 1-phosphate <=> UDP-glucose. UTP + D-Glucose 1-phosphate <=> Diphosphate + UDP-glucose (R00289, EC 2.7.7.64, 2.7.7.9). Catalysed by UTP--glucose-1-phosphate uridylyltransferase: 107625109, 107631410; UDP-sugar pyrophosphorylase: USP (107606001); UTP---glucose-1-phosphate uridylyltransferase: UGP3 (107623083).
2. UDP-glucose <=> Amylose. UDP-glucose + Amylose <=> UDP + Amylose (R00292, EC 2.4.1.242). Catalysed by granule-bound starch synthase: 107617870, 107624325.
3. From the substrate of step 1: D-Glucose 1-phosphate <=> ADP-glucose. ATP + D-Glucose 1-phosphate <=> Diphosphate + ADP-glucose (R00948, EC 2.7.7.27). Catalysed by glucose-1-phosphate adenylyltransferase: 107608961, 107610112, 107628872, 107637438, APL1 (107638606), 107647826, 107648026.
4. ADP-glucose <=> Amylose. ADP-glucose + Amylose <=> ADP + Amylose (R02421, EC 2.4.1.21, 2.4.1.242). Catalysed by starch synthase: SS1 (107605891), 107612781, 107622702, SS4 (107631560), 107635340, 107638628, 107642309; granule-bound starch synthase: 107617870, 107624325.
5. Amylose <=> Starch (R02110, EC 2.4.1.18). Catalysed by 1,4-alpha-glucan branching enzyme: 107609668, EMB2729 (107624799), 107628056, 107648820.

## Molybdenum cofactor biosynthesis, GTP => molybdenum cofactor (module M00880, complete in this genome)
1. GTP <=> (8S)-3',8-Cyclo-7,8-dihydroguanosine 5'-triphosphate. GTP + S-Adenosyl-L-methionine + Reduced acceptor <=> (8S)-3',8-Cyclo-7,8-dihydroguanosine 5'-triphosphate + 5'-Deoxyadenosine + L-Methionine + Acceptor (R09394, EC 4.1.99.22). Catalysed by GTP 3',8-cyclase: 107613488, 107636337.
2. (8S)-3',8-Cyclo-7,8-dihydroguanosine 5'-triphosphate <=> Precursor Z. (8S)-3',8-Cyclo-7,8-dihydroguanosine 5'-triphosphate + H2O <=> Precursor Z + Diphosphate (R11372, EC 4.6.1.17). Catalysed by cyclic pyranopterin monophosphate synthase: CNX3 (107617138).
3. Precursor Z <=> Molybdopterin. Precursor Z + 2 Thiocarboxy-[sulfur-carrier protein] <=> Molybdopterin + 2 Sulfur-carrier protein (R09395, EC 2.8.1.12). Catalysed by molybdopterin synthase catalytic subunit: 107613483.
4. Molybdopterin <=> Adenylated molybdopterin. ATP + Molybdopterin <=> Diphosphate + Adenylated molybdopterin (R09726, EC 2.7.7.75). Catalysed by gephyrin: B73 (107609179).
5. Adenylated molybdopterin <=> Molybdoenzyme molybdenum cofactor. Adenylated molybdopterin + Molybdate <=> Molybdoenzyme molybdenum cofactor + AMP + H2O (R09735, EC 2.10.1.1). Catalysed by gephyrin: B73.

## Pterocarpan biosynthesis, daidzein => medicarpin (module M00942, complete in this genome)
1. Daidzein <=> Formononetin. Daidzein + S-Adenosyl-L-methionine <=> Formononetin + S-Adenosyl-L-homocysteine (R06564, EC 2.1.1.46, 2.1.1.212). Catalysed by 2,7,4'-trihydroxyisoflavanone 4'-O-methyltransferase / isoflavone 4'-O-methyltransferase: 107631191.
2. Formononetin <=> 2'-Hydroxyformononetin. Formononetin + [Reduced NADPH---hemoprotein reductase] + Oxygen <=> 2'-Hydroxyformononetin + [Oxidized NADPH---hemoprotein reductase] + H2O (R06560, EC 1.14.14.89, 1.14.14.90). Catalysed by isoflavone/4'-methoxyisoflavone 2'-hydroxylase: 107627314, 107632124, 107638257, 107639093, 107642734, 107642736, 107642737.
3. 2'-Hydroxyformononetin <=> (-)-Vestitone. 2'-Hydroxyformononetin + NADPH + H+ <=> (-)-Vestitone + NADP+ (R06562, EC 1.3.1.45). Catalysed by 2'-hydroxyisoflavone reductase: 107642895.
4. (-)-Vestitone <=> 7,2'-Dihydroxy-4'-methoxy-isoflavanol. (-)-Vestitone + NADPH + H+ <=> 7,2'-Dihydroxy-4'-methoxy-isoflavanol + NADP+ (R07737, EC 1.1.1.348). Catalysed by vestitone reductase: 107624299, 107638006.
5. 7,2'-Dihydroxy-4'-methoxy-isoflavanol <=> Medicarpin. 7,2'-Dihydroxy-4'-methoxy-isoflavanol <=> Medicarpin + H2O (R07738, EC 4.2.1.139). Catalysed by pterocarpan synthase: 107645384.

## Adenine ribonucleotide biosynthesis, IMP => ADP,ATP (module M00049, complete in this genome)
1. IMP <=> N6-(1,2-Dicarboxyethyl)-AMP. GTP + IMP + L-Aspartate <=> GDP + Orthophosphate + N6-(1,2-Dicarboxyethyl)-AMP (R01135, EC 6.3.4.4). Catalysed by adenylosuccinate synthase: 107613685, 107639698.
2. N6-(1,2-Dicarboxyethyl)-AMP <=> AMP. N6-(1,2-Dicarboxyethyl)-AMP <=> Fumarate + AMP (R01083, EC 4.3.2.2). Catalysed by adenylosuccinate lyase: 107609122, 107612599.
3. AMP <=> ADP. ATP + AMP <=> 2 ADP (R00127, EC 2.7.4.3). Catalysed by adenylate kinase: 107605033, 107614092, 107625250, AMK2 (107629751), 107630043, 107631504, ADK (107648657); adenylate kinase: AAK6 (107608924).
